MetaCyc:photorespiration I in an organism or community that the file does not name
Subsystem of Model Exported from COBRA Toolbox (emilpaulitz/PCM), a genome-scale metabolic model of an organism or community that the file does not name. It holds 6 reactions and 6 genes.

- NADH + Hydroxypyruvate + 0.44804 prot_standard -> Glycerate + NAD+ in the chloroplast. D-glycerate:NAD+ 2-oxidoreductase (EC 1.1.1.26, 1.1.1.29, 1.1.1.81), no gene assigned. Imported from aragem model, gpr from Uniprot
- Adenosine 5-triphosphate + Glycerate + 0.334899 prot_G00176 -> Adenosine 5-diphosphate + H+, proton + 3-Phosphoglycerate in the chloroplast. GCEA kinase (EC 2.7.1.31), encoded by ATBla_1_1G72200.
- O2, oxygen + Ribulose 1,5-bisphosphate + 3 rubisco carboxylation/oxygenation constraint + 1.14905 prot_G00076 + 3.58774 prot_O03042 -> 2 H+, proton + 3-Phosphoglycerate + 2-Phosphoglycolate in the chloroplast. RuBisCO (EC 4.1.1.39), encoded by ATBla_1_1G59590 and AtCg00490.
- H2O, water + 2-Phosphoglycolate + 0.0315963 prot_G01290 -> Orthophosphate + Glycolate in the chloroplast. 2-phosphoglycolate phosphohydrolase (EC 3.1.3.18), encoded by ATBla_1_5G36580.
- O2, oxygen + Ribulose 1,5-bisphosphate + 3 rubisco carboxylation/oxygenation constraint + 1.15244 prot_G01498 + 3.58774 prot_O03042 -> 2 H+, proton + 3-Phosphoglycerate + 2-Phosphoglycolate in the chloroplast. RuBisCO (EC 4.1.1.39), encoded by ATBla_1_5G37930 and AtCg00490.
- O2, oxygen + Ribulose 1,5-bisphosphate + 3 rubisco carboxylation/oxygenation constraint + 1.15352 prot_G01352 + 3.58774 prot_O03042 -> 2 H+, proton + 3-Phosphoglycerate + 2-Phosphoglycolate in the chloroplast. RuBisCO (EC 4.1.1.39), encoded by ATBla_1_5G37940 and AtCg00490.